Path2Models BMID000000142210: Tetracycline biosynthesis
Organism: Pantoea ananatis (strain AJ13355)
1 reaction and 4 genes.
The model assigns no subsystems; reactions are grouped by the KEGG pathway of their KEGG reaction, so a group may be only a fragment of its pathway. Arrows are two-way because the pipeline did not curate directions.

- H(+) + malonyl-CoA(5-) + ADP + phosphate <-> acetyl-CoA(4-) + ATP + bicarbonate in the intracellular. Acetyl-CoA:carbon-dioxide ligase (ADP-forming) (EC 6.4.1.2), encoded by PAJ_0155 or PAJ_1957 or PAJ_2796 or PAJ_2797. KEGG R00742.

Genes: PAJ_0155, PAJ_1957, PAJ_2796, PAJ_2797